# Biosynthesis of amino acids - Methanococcus maripaludis OS7
KEGG pathway mmao01230
Organism: Methanococcus maripaludis OS7 (Prokaryotes > Archaea > Methanobacteriota > Methanococcus)
Genes are placed on KEGG's reference pathway by orthology. The organism may not use every step.
Class: Pathway map

This map presents a modular architecture of the biosynthesis pathways of twenty amino acids, which may be viewed as consisting of the core part and its extensions. The core part is the KEGG module for conversion of three-carbon compounds from glyceraldehyde-3P to pyruvate, together with the pathways around serine and glycine. This KEGG module is the most conserved one in the KEGG MODULE database and is found in almost all the completely sequenced genomes. The extensions are the pathways containing the reaction modules RM001, RM033, RM032, and RM002 for biosynthesis of branched-chain amino acids (left) and basic amino acids (bottom), and the pathways for biosynthesis of histidine and aromatic amino acids (top right). It is interesting to note that the so-called essential amino acids that cannot be synthesized in human and other organisms generally appear in these extensions. Furthermore, the bottom extension of basic amino acids appears to be most divergent containing multiple pathways for lysine biosynthesis and multiple gene sets for arginine biosynthesis.

[Valine/isoleucine biosynthesis, pyruvate => valine / 2-oxobutanoate => isoleucine (module M00019, complete in this genome)]
(1) Pyruvate => (S)-2-Acetolactate. (S)-2-Acetolactate + CO2 <=> 2 Pyruvate (R00226, EC 2.2.1.6). Catalysed by acetolactate synthase I/II/III large subunit: MMOS7_01730, ilvB (MMOS7_06960); acetolactate synthase I/III small subunit: ilvN (MMOS7_06970).
(2) (S)-2-Acetolactate <=> 3-Hydroxy-3-methyl-2-oxobutanoic acid (R05071, EC 1.1.1.86). Catalysed by ketol-acid reductoisomerase: ilvC (MMOS7_07000).
(3) 3-Hydroxy-3-methyl-2-oxobutanoic acid => (R)-2,3-Dihydroxy-3-methylbutanoate. (R)-2,3-Dihydroxy-3-methylbutanoate + NADP+ <=> 3-Hydroxy-3-methyl-2-oxobutanoic acid + NADPH + H+ (R04440, EC 1.1.1.86). Catalysed by ketol-acid reductoisomerase: ilvC.
  Alternative to steps 2-3: (S)-2-Acetolactate => (R)-2,3-Dihydroxy-3-methylbutanoate. (R)-2,3-Dihydroxy-3-methylbutanoate + NADP+ <=> (S)-2-Acetolactate + NADPH + H+ (R04439, EC 1.1.1.86). Catalysed by ketol-acid reductoisomerase: ilvC.
(4) (R)-2,3-Dihydroxy-3-methylbutanoate => 3-Methyl-2-oxobutanoic acid. (R)-2,3-Dihydroxy-3-methylbutanoate <=> 3-Methyl-2-oxobutanoic acid + H2O (R04441, EC 4.2.1.9). Catalysed by dihydroxy-acid dehydratase: ilvD (MMOS7_03520).
(5) 3-Methyl-2-oxobutanoic acid <=> L-Valine. L-Valine + 2-Oxoglutarate <=> 3-Methyl-2-oxobutanoic acid + L-Glutamate (R01214, EC 2.6.1.42). Catalysed by branched-chain amino acid aminotransferase: ilvE (MMOS7_01630).
(6) New starting compound: 2-Oxobutanoate => (S)-2-Aceto-2-hydroxybutanoate. Pyruvate + 2-Oxobutanoate <=> (S)-2-Aceto-2-hydroxybutanoate + CO2 (R08648, EC 2.2.1.6). Catalysed by acetolactate synthase I/II/III large subunit: MMOS7_01730, ilvB; acetolactate synthase I/III small subunit: ilvN.
(7) (S)-2-Aceto-2-hydroxybutanoate <=> (R)-3-Hydroxy-3-methyl-2-oxopentanoate (R05069, EC 1.1.1.86). Catalysed by ketol-acid reductoisomerase: ilvC.
(8) (R)-3-Hydroxy-3-methyl-2-oxopentanoate => (R)-2,3-Dihydroxy-3-methylpentanoate. (R)-2,3-Dihydroxy-3-methylpentanoate + NADP+ <=> (R)-3-Hydroxy-3-methyl-2-oxopentanoate + NADPH + H+ (R05068, EC 1.1.1.86). Catalysed by ketol-acid reductoisomerase: ilvC.
(9) (R)-2,3-Dihydroxy-3-methylpentanoate => (S)-3-Methyl-2-oxopentanoic acid. (R)-2,3-Dihydroxy-3-methylpentanoate <=> (S)-3-Methyl-2-oxopentanoic acid + H2O (R05070, EC 4.2.1.9). Catalysed by dihydroxy-acid dehydratase: ilvD.
(10) (S)-3-Methyl-2-oxopentanoic acid <=> L-Isoleucine. L-Isoleucine + 2-Oxoglutarate <=> (S)-3-Methyl-2-oxopentanoic acid + L-Glutamate (R02199, EC 2.6.1.42). Catalysed by branched-chain amino acid aminotransferase: ilvE.

[Lysine biosynthesis, DAP aminotransferase pathway, aspartate => lysine (module M00527, complete in this genome)]
(1) L-Aspartate => 4-Phospho-L-aspartate. ATP + L-Aspartate <=> ADP + 4-Phospho-L-aspartate (R00480, EC 2.7.2.4). Catalysed by aspartate kinase: MMOS7_11110.
(2) 4-Phospho-L-aspartate => L-Aspartate 4-semialdehyde. L-Aspartate 4-semialdehyde + Orthophosphate + NADP+ <=> 4-Phospho-L-aspartate + NADPH + H+ (R02291, EC 1.2.1.11). Catalysed by aspartate-semialdehyde dehydrogenase: asd (MMOS7_14960).
(3) L-Aspartate 4-semialdehyde => (2S,4S)-4-Hydroxy-2,3,4,5-tetrahydrodipicolinate. L-Aspartate 4-semialdehyde + Pyruvate <=> (2S,4S)-4-Hydroxy-2,3,4,5-tetrahydrodipicolinate + H2O (R10147, EC 4.3.3.7). Catalysed by 4-hydroxy-tetrahydrodipicolinate synthase: dapA (MMOS7_06190).
(4) (2S,4S)-4-Hydroxy-2,3,4,5-tetrahydrodipicolinate => 2,3,4,5-Tetrahydrodipicolinate. 2,3,4,5-Tetrahydrodipicolinate + NAD+ + H2O <=> (2S,4S)-4-Hydroxy-2,3,4,5-tetrahydrodipicolinate + NADH + H+ (R04198, EC 1.17.1.8). Catalysed by 4-hydroxy-tetrahydrodipicolinate reductase: dapB (MMOS7_09990). Alternatively: 2,3,4,5-Tetrahydrodipicolinate + NADP+ + H2O <=> (2S,4S)-4-Hydroxy-2,3,4,5-tetrahydrodipicolinate + NADPH + H+ (R04199, EC 1.17.1.8). Catalysed by 4-hydroxy-tetrahydrodipicolinate reductase: dapB.
(5) 2,3,4,5-Tetrahydrodipicolinate => LL-2,6-Diaminoheptanedioate. LL-2,6-Diaminoheptanedioate + 2-Oxoglutarate <=> 2,3,4,5-Tetrahydrodipicolinate + L-Glutamate + H2O (R07613, EC 2.6.1.83). Catalysed by LL-diaminopimelate aminotransferase: MMOS7_16380.
(6) LL-2,6-Diaminoheptanedioate <=> meso-2,6-Diaminoheptanedioate (R02735, EC 5.1.1.7). Catalysed by diaminopimelate epimerase: dapF (MMOS7_09930).
(7) meso-2,6-Diaminoheptanedioate => L-Lysine. meso-2,6-Diaminoheptanedioate <=> L-Lysine + CO2 (R00451, EC 4.1.1.20). Catalysed by diaminopimelate decarboxylase: lysA (MMOS7_13080).

[Glycolysis, core module involving three-carbon compounds (module M00002, complete in this genome)]
(1) Glycerone phosphate <=> D-Glyceraldehyde 3-phosphate. D-Glyceraldehyde 3-phosphate <=> Glycerone phosphate (R01015, EC 5.3.1.1). Catalysed by triosephosphate isomerase (TIM): tpiA (MMOS7_07330).
(2) D-Glyceraldehyde 3-phosphate <=> 3-Phospho-D-glyceroyl phosphate. D-Glyceraldehyde 3-phosphate + Orthophosphate + NAD+ <=> 3-Phospho-D-glyceroyl phosphate + NADH + H+ (R01061, EC 1.2.1.59). Catalysed by glyceraldehyde-3-phosphate dehydrogenase (NAD(P)+) (phosphorylating): gap (MMOS7_03600). Alternatively: D-Glyceraldehyde 3-phosphate + Orthophosphate + NADP+ <=> 3-Phospho-D-glyceroyl phosphate + NADPH + H+ (R01063, EC 1.2.1.59). Catalysed by glyceraldehyde-3-phosphate dehydrogenase (NAD(P)+) (phosphorylating): gap.
(3) 3-Phospho-D-glyceroyl phosphate <=> 3-Phospho-D-glycerate. ATP + 3-Phospho-D-glycerate <=> ADP + 3-Phospho-D-glyceroyl phosphate (R01512, EC 2.7.2.3). Catalysed by phosphoglycerate kinase: pgk (MMOS7_16430).
  Alternative to steps 2-3: D-Glyceraldehyde 3-phosphate => 3-Phospho-D-glycerate. D-Glyceraldehyde 3-phosphate + H2O + 2 Oxidized ferredoxin <=> 3-Phospho-D-glycerate + 2 H+ + 2 Reduced ferredoxin (R07159, EC 1.2.7.6). Catalysed by glyceraldehyde-3-phosphate dehydrogenase (ferredoxin): gor (MMOS7_10210).
(4) 3-Phospho-D-glycerate <=> 2-Phospho-D-glycerate. 2-Phospho-D-glycerate <=> 3-Phospho-D-glycerate (R01518, EC 5.4.2.12). Catalysed by 2,3-bisphosphoglycerate-independent phosphoglycerate mutase: apgM (MMOS7_01420), MMOS7_06420, apgM (MMOS7_15460).
(5) 2-Phospho-D-glycerate <=> Phosphoenolpyruvate. 2-Phospho-D-glycerate <=> Phosphoenolpyruvate + H2O (R00658, EC 4.2.1.11). Catalysed by enolase 1/2/3: eno (MMOS7_04110).
(6) Phosphoenolpyruvate => Pyruvate. ATP + Pyruvate <=> ADP + Phosphoenolpyruvate (R00200, EC 2.7.1.40). Catalysed by pyruvate kinase: pyk (MMOS7_17180).

[Tryptophan biosynthesis, chorismate => tryptophan (module M00023, complete in this genome)]
(1) Chorismate => Anthranilate. Chorismate + Ammonia <=> Anthranilate + Pyruvate + H2O (R00985, EC 4.1.3.27). Catalysed by anthranilate synthase component I: trpE (MMOS7_11000); anthranilate synthase component II: trpG (MMOS7_10990). Alternatively: Chorismate + L-Glutamine <=> Anthranilate + Pyruvate + L-Glutamate (R00986, EC 4.1.3.27). Catalysed by anthranilate synthase component I: trpE; anthranilate synthase component II: trpG.
(2) Anthranilate => N-(5-Phospho-D-ribosyl)anthranilate. N-(5-Phospho-D-ribosyl)anthranilate + Diphosphate <=> Anthranilate + 5-Phospho-alpha-D-ribose 1-diphosphate (R01073, EC 2.4.2.18). Catalysed by anthranilate phosphoribosyltransferase: trpD (MMOS7_11010).
(3) N-(5-Phospho-D-ribosyl)anthranilate <=> 1-(2-Carboxyphenylamino)-1-deoxy-D-ribulose 5-phosphate (R03509, EC 5.3.1.24). Catalysed by phosphoribosylanthranilate isomerase: trpF (MMOS7_10980).
(4) 1-(2-Carboxyphenylamino)-1-deoxy-D-ribulose 5-phosphate => Indoleglycerol phosphate. 1-(2-Carboxyphenylamino)-1-deoxy-D-ribulose 5-phosphate <=> Indoleglycerol phosphate + CO2 + H2O (R03508, EC 4.1.1.48). Catalysed by indole-3-glycerol phosphate synthase: trpC (MMOS7_11020).
(5) Indoleglycerol phosphate => L-Tryptophan. L-Serine + Indoleglycerol phosphate <=> L-Tryptophan + D-Glyceraldehyde 3-phosphate + H2O (R02722, EC 4.2.1.20). Catalysed by tryptophan synthase alpha chain: trpA (MMOS7_10960); tryptophan synthase beta chain: trpB (MMOS7_10970).

[Threonine biosynthesis, aspartate => homoserine => threonine (module M00018, complete in this genome)]
(1) L-Aspartate => 4-Phospho-L-aspartate. Reaction R00480 (MMOS7_11110), as in step 1 of module M00527.
(2) 4-Phospho-L-aspartate => L-Aspartate 4-semialdehyde. Reaction R02291 (asd), as in step 2 of module M00527.
(3) L-Aspartate 4-semialdehyde => L-Homoserine. L-Homoserine + NAD+ <=> L-Aspartate 4-semialdehyde + NADH + H+ (R01773, EC 1.1.1.3). Catalysed by homoserine dehydrogenase: hom (MMOS7_18170). Alternatively: L-Homoserine + NADP+ <=> L-Aspartate 4-semialdehyde + NADPH + H+ (R01775, EC 1.1.1.3). Catalysed by homoserine dehydrogenase: hom.
(4) L-Homoserine => O-Phospho-L-homoserine. ATP + L-Homoserine <=> ADP + O-Phospho-L-homoserine (R01771, EC 2.7.1.39). Catalysed by homoserine kinase: thrB (MMOS7_03290).
(5) O-Phospho-L-homoserine => L-Threonine. O-Phospho-L-homoserine + H2O <=> L-Threonine + Orthophosphate (R01466, EC 4.2.3.1). Catalysed by threonine synthase: thrC (MMOS7_01660).

[Ornithine biosynthesis, glutamate => ornithine (module M00028, complete in this genome)]
(1) L-Glutamate => N-Acetyl-L-glutamate. Acetyl-CoA + L-Glutamate <=> CoA + N-Acetyl-L-glutamate (R00259, EC 2.3.1.1). Catalysed by glutamate N-acetyltransferase / amino-acid N-acetyltransferase: argJ (MMOS7_09710).
(2) N-Acetyl-L-glutamate => N-Acetyl-L-glutamate 5-phosphate. ATP + N-Acetyl-L-glutamate <=> ADP + N-Acetyl-L-glutamate 5-phosphate (R02649, EC 2.7.2.8). Catalysed by acetylglutamate kinase: argB (MMOS7_00890).
(3) N-Acetyl-L-glutamate 5-phosphate => N-Acetyl-L-glutamate 5-semialdehyde. N-Acetyl-L-glutamate 5-semialdehyde + Orthophosphate + NADP+ <=> N-Acetyl-L-glutamate 5-phosphate + NADPH + H+ (R03443, EC 1.2.1.38). Catalysed by N-acetyl-gamma-glutamyl-phosphate reductase: argC (MMOS7_01470).
(4) N-Acetyl-L-glutamate 5-semialdehyde => N-Acetylornithine. N-Acetylornithine + 2-Oxoglutarate <=> N-Acetyl-L-glutamate 5-semialdehyde + L-Glutamate (R02283, EC 2.6.1.11). Catalysed by acetylornithine/N-succinyldiaminopimelate aminotransferase: argD (MMOS7_12090).
(5) N-Acetylornithine => L-Ornithine. N-Acetylornithine + L-Glutamate <=> L-Ornithine + N-Acetyl-L-glutamate (R02282, EC 2.3.1.35). Catalysed by glutamate N-acetyltransferase / amino-acid N-acetyltransferase: argJ.

[Pentose phosphate pathway, non-oxidative phase, fructose-6P => ribose-5P (module M00007, complete in this genome)]
(1) D-Fructose 6-phosphate + D-Glyceraldehyde 3-phosphate <=> D-Erythrose 4-phosphate + D-Xylulose 5-phosphate (R01067, EC 2.2.1.1). Catalysed by transketolase: MMOS7_12210, MMOS7_12230.
(2) D-Erythrose 4-phosphate + D-Fructose 6-phosphate <=> Sedoheptulose 7-phosphate + D-Glyceraldehyde 3-phosphate. Sedoheptulose 7-phosphate + D-Glyceraldehyde 3-phosphate <=> D-Erythrose 4-phosphate + D-Fructose 6-phosphate (R08575, EC 2.2.1.2). Catalysed by transaldolase: tal (MMOS7_14120).
(3) Sedoheptulose 7-phosphate + D-Glyceraldehyde 3-phosphate <=> D-Ribose 5-phosphate + D-Xylulose 5-phosphate (R01641, EC 2.2.1.1). Catalysed by transketolase: MMOS7_12210, MMOS7_12230.
(4) D-Xylulose 5-phosphate <=> D-Ribulose 5-phosphate. D-Ribulose 5-phosphate <=> D-Xylulose 5-phosphate (R01529, EC 5.1.3.1). Catalysed by ribulose-phosphate 3-epimerase: rpe (MMOS7_12220).
(5) D-Ribulose 5-phosphate <=> D-Ribose 5-phosphate. D-Ribose 5-phosphate <=> D-Ribulose 5-phosphate (R01056, EC 5.3.1.6). Catalysed by ribose 5-phosphate isomerase A: rpiA (MMOS7_12970).

[Isoleucine biosynthesis, pyruvate => 2-oxobutanoate (module M00535, complete in this genome)]
(1) Pyruvate => (R)-2-Methylmalate. Acetyl-CoA + Pyruvate + H2O <=> (R)-2-Methylmalate + CoA (R07399, EC 2.3.3.21). Catalysed by (R)-citramalate synthase: cimA (MMOS7_11120).
(2) (R)-2-Methylmalate => 2-Methylmaleate. (R)-2-Methylmalate <=> 2-Methylmaleate + H2O (R03896, EC 4.2.1.35). Catalysed by 3-isopropylmalate/(R)-2-methylmalate dehydratase large subunit: leuC (MMOS7_12590); 3-isopropylmalate/(R)-2-methylmalate dehydratase small subunit: leuD (MMOS7_01670).
(3) 2-Methylmaleate => D-erythro-3-Methylmalate. 2-Methylmaleate + H2O <=> D-erythro-3-Methylmalate (R03898, EC 4.2.1.35). Catalysed by 3-isopropylmalate/(R)-2-methylmalate dehydratase large subunit: leuC; 3-isopropylmalate/(R)-2-methylmalate dehydratase small subunit: leuD.
(4) D-erythro-3-Methylmalate => 2-Oxobutanoate. 2-Oxobutanoate + CO2 + NADH + H+ <=> D-erythro-3-Methylmalate + NAD+ (R00994, EC 1.1.1.85). Catalysed by 3-isopropylmalate dehydrogenase: leuB (MMOS7_05810).

[Pentose phosphate pathway, archaea, fructose-6P => ribose-5P (module M00580, complete in this genome)]
(1) D-Fructose 6-phosphate <=> D-arabino-Hex-3-ulose 6-phosphate. D-arabino-Hex-3-ulose 6-phosphate <=> D-Fructose 6-phosphate (R05339, EC 5.3.1.27). Catalysed by 3-hexulose-6-phosphate synthase / 6-phospho-3-hexuloisomerase: MMOS7_13770.
(2) D-arabino-Hex-3-ulose 6-phosphate <=> D-Ribulose 5-phosphate. D-Ribulose 5-phosphate + Formaldehyde <=> D-arabino-Hex-3-ulose 6-phosphate (R05338, EC 4.1.2.43). Catalysed by 3-hexulose-6-phosphate synthase / 6-phospho-3-hexuloisomerase: MMOS7_13770.
(3) D-Ribulose 5-phosphate <=> D-Ribose 5-phosphate. Reaction R01056 (rpiA), as in step 5 of module M00007.

[Arginine biosynthesis, ornithine => arginine (module M00844, complete in this genome)]
(1) Carbamoyl phosphate + L-Ornithine => L-Citrulline. Carbamoyl phosphate + L-Ornithine <=> Orthophosphate + L-Citrulline (R01398, EC 2.1.3.3). Catalysed by ornithine carbamoyltransferase: argF (MMOS7_05950).
(2) L-Citrulline + L-Aspartate => N-(L-Arginino)succinate. ATP + L-Citrulline + L-Aspartate <=> AMP + Diphosphate + N-(L-Arginino)succinate (R01954, EC 6.3.4.5). Catalysed by argininosuccinate synthase: argG (MMOS7_01000).
(3) N-(L-Arginino)succinate => L-Arginine + Fumarate. N-(L-Arginino)succinate <=> Fumarate + L-Arginine (R01086, EC 4.3.2.1). Catalysed by argininosuccinate lyase: argH (MMOS7_00130).

[Lysine biosynthesis, succinyl-DAP pathway, aspartate => lysine (module M00016, partly present)]
(1) L-Aspartate => 4-Phospho-L-aspartate. Reaction R00480 (MMOS7_11110), as in step 1 of module M00527.
(2) 4-Phospho-L-aspartate => L-Aspartate 4-semialdehyde. Reaction R02291 (asd), as in step 2 of module M00527.
(3) L-Aspartate 4-semialdehyde => (2S,4S)-4-Hydroxy-2,3,4,5-tetrahydrodipicolinate. Reaction R10147 (dapA), as in step 3 of module M00527.
(4) (2S,4S)-4-Hydroxy-2,3,4,5-tetrahydrodipicolinate => 2,3,4,5-Tetrahydrodipicolinate. Reaction R04198 (dapB), as in step 4 of module M00527. Alternatively: Reaction R04199 (dapB), as in step 4 of module M00527.
(5) 2,3,4,5-Tetrahydrodipicolinate => N-Succinyl-2-L-amino-6-oxoheptanedioate. Reaction R04365. No gene is listed for this step.
(6) N-Succinyl-2-L-amino-6-oxoheptanedioate => N-Succinyl-LL-2,6-diaminoheptanedioate. N-Succinyl-LL-2,6-diaminoheptanedioate + 2-Oxoglutarate <=> N-Succinyl-2-L-amino-6-oxoheptanedioate + L-Glutamate (R04475, EC 2.6.1.17). Catalysed by acetylornithine/N-succinyldiaminopimelate aminotransferase: argD.
(7) N-Succinyl-LL-2,6-diaminoheptanedioate => LL-2,6-Diaminoheptanedioate. N-Succinyl-LL-2,6-diaminoheptanedioate + H2O <=> Succinate + LL-2,6-Diaminoheptanedioate (R02734, EC 3.5.1.18). Catalysed by succinyl-diaminopimelate desuccinylase: MMOS7_15030.
(8) LL-2,6-Diaminoheptanedioate => meso-2,6-Diaminoheptanedioate. Reaction R02735 (dapF), as in step 6 of module M00527.
(9) meso-2,6-Diaminoheptanedioate => L-Lysine. Reaction R00451 (lysA), as in step 7 of module M00527.

[Histidine biosynthesis, PRPP => histidine (module M00026, partly present)]
(1) 5-Phospho-alpha-D-ribose 1-diphosphate => 1-(5-Phospho-D-ribosyl)-ATP. 1-(5-Phospho-D-ribosyl)-ATP + Diphosphate <=> ATP + 5-Phospho-alpha-D-ribose 1-diphosphate (R01071, EC 2.4.2.17). Catalysed by ATP phosphoribosyltransferase: hisG (MMOS7_10230).
(2) 1-(5-Phospho-D-ribosyl)-ATP => Phosphoribosyl-AMP. 1-(5-Phospho-D-ribosyl)-ATP + H2O <=> Phosphoribosyl-AMP + Diphosphate (R04035, EC 3.6.1.31). Catalysed by phosphoribosyl-ATP pyrophosphohydrolase: hisE (MMOS7_00770).
(3) Phosphoribosyl-AMP => 5-(5-Phospho-D-ribosylaminoformimino)-1-(5-phosphoribosyl)-imidazole-4-carboxamide. Phosphoribosyl-AMP + H2O <=> 5-(5-Phospho-D-ribosylaminoformimino)-1-(5-phosphoribosyl)-imidazole-4-carboxamide (R04037, EC 3.5.4.19). Catalysed by phosphoribosyl-AMP cyclohydrolase: hisI (MMOS7_03140).
(4) 5-(5-Phospho-D-ribosylaminoformimino)-1-(5-phosphoribosyl)-imidazole-4-carboxamide <=> N-(5'-Phospho-D-1'-ribulosylformimino)-5-amino-1-(5''-phospho-D-ribosyl)-4-imidazolecarboxamide (R04640, EC 5.3.1.16). Catalysed by phosphoribosylformimino-5-aminoimidazole carboxamide ribotide isomerase: hisA (MMOS7_04320), hisA (MMOS7_18050).
(5) N-(5'-Phospho-D-1'-ribulosylformimino)-5-amino-1-(5''-phospho-D-ribosyl)-4-imidazolecarboxamide => D-erythro-1-(Imidazol-4-yl)glycerol 3-phosphate. N-(5'-Phospho-D-1'-ribulosylformimino)-5-amino-1-(5''-phospho-D-ribosyl)-4-imidazolecarboxamide + L-Glutamine <=> D-erythro-1-(Imidazol-4-yl)glycerol 3-phosphate + 1-(5'-Phosphoribosyl)-5-amino-4-imidazolecarboxamide + L-Glutamate (R04558, EC 4.3.2.10). Catalysed by imidazole glycerol-phosphate synthase subunit HisF: hisF (MMOS7_18370); imidazole glycerol-phosphate synthase subunit HisH: hisH (MMOS7_02890).
(6) D-erythro-1-(Imidazol-4-yl)glycerol 3-phosphate => 3-(Imidazol-4-yl)-2-oxopropyl phosphate. D-erythro-1-(Imidazol-4-yl)glycerol 3-phosphate <=> 3-(Imidazol-4-yl)-2-oxopropyl phosphate + H2O (R03457, EC 4.2.1.19). Catalysed by imidazoleglycerol-phosphate dehydratase: hisB (MMOS7_05900).
(7) 3-(Imidazol-4-yl)-2-oxopropyl phosphate => L-Histidinol phosphate. L-Histidinol phosphate + 2-Oxoglutarate <=> 3-(Imidazol-4-yl)-2-oxopropyl phosphate + L-Glutamate (R03243, EC 2.6.1.9). Catalysed by histidinol-phosphate aminotransferase: hisC (MMOS7_13240).
(8) L-Histidinol phosphate => L-Histidinol. Reaction R03013. No gene is listed for this step.
(9) L-Histidinol => L-Histidinal. L-Histidinol + NAD+ <=> L-Histidinal + NADH + H+ (R03012, EC 1.1.1.23). Catalysed by histidinol dehydrogenase: hisD (MMOS7_10600).
(10) L-Histidinal => L-Histidine. L-Histidinal + H2O + NAD+ <=> L-Histidine + NADH + H+ (R01163, EC 1.1.1.23). Catalysed by histidinol dehydrogenase: hisD.

[Shikimate pathway, phosphoenolpyruvate + erythrose-4P => chorismate (module M00022, partly present)]
(1) Phosphoenolpyruvate + D-Erythrose 4-phosphate => 2-Dehydro-3-deoxy-D-arabino-heptonate 7-phosphate. Reaction R01826. No gene is listed for this step.
(2) 2-Dehydro-3-deoxy-D-arabino-heptonate 7-phosphate => 3-Dehydroquinate. Reaction R03083. No gene is listed for this step.
(3) 3-Dehydroquinate => 3-Dehydroshikimate. 3-Dehydroquinate <=> 3-Dehydroshikimate + H2O (R03084, EC 4.2.1.10). Catalysed by 3-dehydroquinate dehydratase I: aroD (MMOS7_14990).
(4) 3-Dehydroshikimate => Shikimate. Shikimate + NADP+ <=> 3-Dehydroshikimate + NADPH + H+ (R02413, EC 1.1.1.25). Catalysed by shikimate dehydrogenase: aroE (MMOS7_10120).
(5) Shikimate => Shikimate 3-phosphate. ATP + Shikimate <=> ADP + Shikimate 3-phosphate (R02412, EC 2.7.1.71). Catalysed by shikimate kinase: aroK (MMOS7_03550).
(6) Shikimate 3-phosphate => 5-O-(1-Carboxyvinyl)-3-phosphoshikimate. Phosphoenolpyruvate + Shikimate 3-phosphate <=> Orthophosphate + 5-O-(1-Carboxyvinyl)-3-phosphoshikimate (R03460, EC 2.5.1.19). Catalysed by 3-phosphoshikimate 1-carboxyvinyltransferase: aroA (MMOS7_13130).
(7) 5-O-(1-Carboxyvinyl)-3-phosphoshikimate => Chorismate. 5-O-(1-Carboxyvinyl)-3-phosphoshikimate <=> Chorismate + Orthophosphate (R01714, EC 4.2.3.5). Catalysed by chorismate synthase: aroC (MMOS7_14370).

[Phenylalanine biosynthesis, chorismate => phenylpyruvate => phenylalanine (module M00024, partly present)]
(1) Chorismate <=> Prephenate (R01715, EC 5.4.99.5). Catalysed by chorismate mutase: aroQ (MMOS7_06210).
(2) Prephenate => Phenylpyruvate. Prephenate <=> Phenylpyruvate + H2O + CO2 (R01373, EC 4.2.1.51). Catalysed by prephenate dehydratase: pheA (MMOS7_16390).
(3) Phenylpyruvate => L-Phenylalanine. L-Phenylalanine + 2-Oxoglutarate <=> Phenylpyruvate + L-Glutamate (R00694, EC 2.6.1.1, 2.6.1.9). Catalysed by aspartate aminotransferase: MMOS7_11830; histidinol-phosphate aminotransferase: hisC.

[Tyrosine biosynthesis, chorismate => HPP => tyrosine (module M00025, partly present)]
(1) Chorismate => Prephenate. Reaction R01715 (aroQ), as in step 1 of module M00024.
(2) Prephenate => 3-(4-Hydroxyphenyl)pyruvate. Prephenate + NAD+ <=> 3-(4-Hydroxyphenyl)pyruvate + CO2 + NADH + H+ (R01728, EC 1.3.1.12). Catalysed by prephenate dehydrogenase: MMOS7_16220.
(3) 3-(4-Hydroxyphenyl)pyruvate => L-Tyrosine. L-Tyrosine + 2-Oxoglutarate <=> 3-(4-Hydroxyphenyl)pyruvate + L-Glutamate (R00734, EC 2.6.1.1, 2.6.1.9). Catalysed by aspartate aminotransferase: MMOS7_11830; histidinol-phosphate aminotransferase: hisC.

[Serine biosynthesis, glycerate-3P => serine (module M00020, partly present)]
(1) 3-Phospho-D-glycerate <=> 3-Phosphonooxypyruvate. 3-Phospho-D-glycerate + NAD+ <=> 3-Phosphonooxypyruvate + NADH + H+ (R01513, EC 1.1.1.95). Catalysed by D-3-phosphoglycerate dehydrogenase / 2-oxoglutarate reductase: serA (MMOS7_17000).
(2) 3-Phosphonooxypyruvate <=> O-Phospho-L-serine. Reaction R04173. No gene is listed for this step.
(3) O-Phospho-L-serine => L-Serine. O-Phospho-L-serine + H2O <=> L-Serine + Orthophosphate (R00582, EC 3.1.3.3). Catalysed by phosphoserine phosphatase: serB (MMOS7_05830).

[Further reactions]
  L-Homocysteine => L-Methionine. 5-Methyltetrahydropteroyltri-L-glutamate + L-Homocysteine <=> Tetrahydropteroyltri-L-glutamate + L-Methionine (R04405, EC 2.1.1.14). Catalysed by 5-methyltetrahydropteroyltriglutamate--homocysteine methyltransferase: metE (MMOS7_04160).
  L-Methionine => S-Adenosyl-L-methionine. Orthophosphate + Diphosphate + S-Adenosyl-L-methionine <=> ATP + L-Methionine + H2O (R00177, EC 2.5.1.6). Catalysed by S-adenosylmethionine synthetase: mat (MMOS7_17540).
  2-Oxoglutarate + Acetyl-CoA => (R)-2-Hydroxybutane-1,2,4-tricarboxylate. Acetyl-CoA + H2O + 2-Oxoglutarate <=> (R)-2-Hydroxybutane-1,2,4-tricarboxylate + CoA (R00271, EC 2.3.3.14). Catalysed by methanogen homocitrate synthase: cimA (MMOS7_01840).
  (R)-2-Hydroxybutane-1,2,4-tricarboxylate => (Z)-But-1-ene-1,2,4-tricarboxylate. (R)-2-Hydroxybutane-1,2,4-tricarboxylate <=> (Z)-But-1-ene-1,2,4-tricarboxylate + H2O (R03444, EC 4.2.1.114). Catalysed by methanogen homoaconitase large subunit: leuD (MMOS7_15860); methanogen homoaconitase small subunit: leuD (MMOS7_03940).
  (Z)-But-1-ene-1,2,4-tricarboxylate => Homoisocitrate. Homoisocitrate <=> (Z)-But-1-ene-1,2,4-tricarboxylate + H2O (R04371, EC 4.2.1.114). Catalysed by methanogen homoaconitase large subunit: leuD; methanogen homoaconitase small subunit: leuD.
  (R)-2-Hydroxybutane-1,2,4-tricarboxylate <=> Homoisocitrate (R09720, EC 4.2.1.114). Catalysed by methanogen homoaconitase large subunit: leuD; methanogen homoaconitase small subunit: leuD.
  Homoisocitrate => 2-Oxoadipate. Homoisocitrate + NAD+ <=> 2-Oxoadipate + CO2 + NADH + H+ (R01934, EC 1.1.1.87). Catalysed by methanogen homoisocitrate dehydrogenase: aksF (MMOS7_09540).
  D-Fructose 1,6-bisphosphate <=> D-Glyceraldehyde 3-phosphate. D-Fructose 1,6-bisphosphate <=> Glycerone phosphate + D-Glyceraldehyde 3-phosphate (R01068, EC 4.1.2.13). Catalysed by fructose 1,6-bisphosphate aldolase/phosphatase: fbpA (MMOS7_03510); fructose-bisphosphate aldolase / 6-deoxy-5-ketofructose 1-phosphate synthase: fba (MMOS7_03270); fructose-bisphosphate aldolase / 2-amino-3,7-dideoxy-D-threo-hept-6-ulosonate synthase: MMOS7_07320.
  L-Arogenate => L-Phenylalanine. L-Arogenate <=> L-Phenylalanine + H2O + CO2 (R00691, EC 4.2.1.51). Catalysed by prephenate dehydratase: pheA.
  D-Ribose 5-phosphate => 5-Phospho-alpha-D-ribose 1-diphosphate. ATP + D-Ribose 5-phosphate <=> AMP + 5-Phospho-alpha-D-ribose 1-diphosphate (R01049, EC 2.7.6.1). Catalysed by ribose-phosphate pyrophosphokinase: prs (MMOS7_04250).
  Pyruvate => Oxaloacetate. ATP + Pyruvate + HCO3- <=> ADP + Orthophosphate + Oxaloacetate (R00344, EC 6.4.1.1). Catalysed by pyruvate carboxylase subunit A: pycA (MMOS7_03750); pyruvate carboxylase subunit B: pycB (MMOS7_03740).
  3-Methyl-2-oxobutanoic acid => alpha-Isopropylmalate. alpha-Isopropylmalate + CoA <=> Acetyl-CoA + 3-Methyl-2-oxobutanoic acid + H2O (R01213, EC 2.3.3.13). Catalysed by 2-isopropylmalate synthase: leuA (MMOS7_11720).
  alpha-Isopropylmalate => (2R,3S)-3-Isopropylmalate. (2R,3S)-3-Isopropylmalate <=> alpha-Isopropylmalate (R10170, EC 4.2.1.33). Catalysed by 3-isopropylmalate/(R)-2-methylmalate dehydratase large subunit: leuC; 3-isopropylmalate/(R)-2-methylmalate dehydratase small subunit: leuD.
  (2R,3S)-3-Isopropylmalate => 4-Methyl-2-oxopentanoate. (2R,3S)-3-Isopropylmalate + NAD+ <=> 4-Methyl-2-oxopentanoate + CO2 + NADH + H+ (R10052, EC 1.1.1.85). Catalysed by 3-isopropylmalate dehydrogenase: leuB.
  L-Aspartate <=> Oxaloacetate. L-Aspartate + 2-Oxoglutarate <=> Oxaloacetate + L-Glutamate (R00355, EC 2.6.1.1). Catalysed by aspartate aminotransferase: MMOS7_11830.
  L-Aspartate => L-Asparagine. ATP + L-Aspartate + L-Glutamine + H2O <=> AMP + Diphosphate + L-Asparagine + L-Glutamate (R00578, EC 6.3.5.4). Catalysed by asparagine synthase (glutamine-hydrolysing): asnB (MMOS7_09940).
  L-Glutamate => L-Glutamine. ATP + L-Glutamate + Ammonia <=> ADP + Orthophosphate + L-Glutamine (R00253, EC 6.3.1.2). Catalysed by glutamine synthetase: glnA (MMOS7_13140).
  D-Fructose 6-phosphate <=> D-Fructose 1,6-bisphosphate. ADP + D-Fructose 6-phosphate <=> AMP + D-Fructose 1,6-bisphosphate (R05805, EC 2.7.1.146). Catalysed by ADP-dependent phosphofructokinase/glucokinase: pfkC (MMOS7_14030).
  L-Histidinol => L-Histidine. L-Histidinol + 2 NAD+ + H2O <=> L-Histidine + 2 NADH + 2 H+ (R01158, EC 1.1.1.23). Catalysed by histidinol dehydrogenase: hisD.
  L-Leucine <=> 4-Methyl-2-oxopentanoate. L-Leucine + 2-Oxoglutarate <=> 4-Methyl-2-oxopentanoate + L-Glutamate (R01090, EC 2.6.1.42). Catalysed by branched-chain amino acid aminotransferase: ilvE.

[Modules complete in this genome]
  Lysine biosynthesis, DAP aminotransferase pathway, aspartate => lysine (M00527)
  Valine/isoleucine biosynthesis, pyruvate => valine / 2-oxobutanoate => isoleucine (M00019)
  Tryptophan biosynthesis, chorismate => tryptophan (M00023)
  Ornithine biosynthesis, glutamate => ornithine (M00028)
  Glycolysis, core module involving three-carbon compounds (M00002)
  PRPP biosynthesis, ribose-5P => PRPP (M00005)
  Pentose phosphate pathway, non-oxidative phase, fructose-6P => ribose-5P (M00007)
  Threonine biosynthesis, aspartate => homoserine => threonine (M00018)
  Isoleucine biosynthesis, pyruvate => 2-oxobutanoate (M00535)
  2-Oxocarboxylic acid chain extension, 2-oxoglutarate => 2-oxoadipate => 2-oxopimelate => 2-oxosuberate (M00608)
  Pentose phosphate pathway, archaea, fructose-6P => ribose-5P (M00580)
  Leucine biosynthesis, 2-oxoisovalerate => 2-oxoisocaproate (M00432)
  Arginine biosynthesis, ornithine => arginine (M00844)
